nls_ecoli_cf_ColiPruned (nlarusstone/cf_fba): Citric Acid Cycle
Organism: an organism or community that the file does not name
10 reactions.
The model file names no subsystems; reactions are grouped by the subsystem or pathway that their identifiers have in BiGG, VMH, KEGG or MetaCyc, so a group may be only a fragment of its pathway.

reaction | equation | compartment | EC | gene rule | PMID
FRD2: Fumarate reductase | Fumarate + Menaquinol 8 -> Menaquinone 8 + Succinate | internal_Species | - | - | -
SUCOAS: Succinyl-CoA synthetase (ADP-forming) | ATP + Coenzyme A + Succinate <-> ADP + Phosphate + Succinyl CoA | internal_Species | 6.2.1.5 | - | -
FRD3: Fumarate reductase | 2 Demethylmenaquinol 8 + Fumarate -> 2 Demethylmenaquinone 8 + Succinate | internal_Species | 1.3.99.1 | - | -
FUM: Fumarase | Fumarate + H2O <-> L Malate | internal_Species | 4.2.1.2 | - | -
MDH: Malate dehydrogenase | L Malate + Nicotinamide adenine dinucleotide <-> H + Nicotinamide adenine dinucleotide reduced + Oxaloacetate | internal_Species | 1.1.1.299, 1.1.1.37 | - | -
CS: Citrate synthase | Acetyl CoA + H2O + Oxaloacetate -> Citrate + Coenzyme A + H | internal_Species | 2.3.3.1, 2.3.3.16, 2.3.3.3 | - | -
ACONTa: Aconitase (half-reaction A, Citrate hydro-lyase) | Citrate <-> cis Aconitate + H2O | internal_Species | 4.2.1.3 | - | -
ACONTb: Aconitase (half-reaction B, Isocitrate hydro-lyase) | cis Aconitate + H2O <-> Isocitrate | internal_Species | 4.2.1.3 | - | -
ICDHyr: Isocitrate dehydrogenase (NADP) | Isocitrate + Nicotinamide adenine dinucleotide phosphate <-> 2 Oxoglutarate + CO2 + Nicotinamide adenine dinucleotide phosphate reduced | internal_Species | 1.1.1.42 | - | -
AKGDH: 2-Oxogluterate dehydrogenase | 2 Oxoglutarate + Coenzyme A + Nicotinamide adenine dinucleotide -> CO2 + Nicotinamide adenine dinucleotide reduced + Succinyl CoA | internal_Species | 1.2.1.52, 1.2.4.2, 1.8.1.4 | - | -